Path2Models BMID000000141174: Reactions with no subsystem
Organism: Neorickettsia sennetsu (strain Miyayama)
9 reactions and 14 genes.

- AH2 + fumarate(2-) <-> succinate(2-) + an oxidized electron acceptor in the intracellular. succinate:acceptor oxidoreductase (EC 1.3.99.1), encoded by NSE_0047 or NSE_0048 or NSE_0376 or NSE_0534.
- isocitrate(3-) <-> citrate in the intracellular. citrate hydroxymutase (EC 4.2.1.3), encoded by NSE_0600.
- citrate <-> acetate + oxaloacetate in the intracellular. citrate oxaloacetate-lyase (forming acetate from the pro-S carboxymethyl group of citrate) (EC 4.1.3.6), encoded by NSE_0730.
- CoA + pyruvate + NAD(+) <-> NADH(2-) + CO(2) + acetyl-CoA(4-) in the intracellular. pyruvate:NAD+ 2-oxidoreductase (CoA-acetylating) (EC 1.2.1.-, 1.2.1.51, 1.2.4.1, 1.8.1.4, 2.3.1.12), encoded by NSE_0463 or NSE_0671 or NSE_0746 or NSE_0802 or NSE_0953.
- CoA + 2-oxoglutarate + NAD(+) <-> NADH(2-) + CO(2) + succinyl-CoA(5-) in the intracellular. 2-Oxoglutarate dehydrogenase complex (EC 1.2.1.52, 1.2.4.2, 1.8.1.4, 2.3.1.61), encoded by NSE_0463 or NSE_0548 or NSE_0578 or NSE_0671.
- 2 H(+) + 2-oxoglutarate + Enzyme N6-(lipoyl)lysine <-> CO(2) + [Dihydrolipoyllysine-residue succinyltransferase] S-succinyldihydrolipoyllysine in the intracellular. 2-oxoglutarate:[dihydrolipoyllysine-residue succinyltransferase]-lipoyllysine 2-oxidoreductase (decarboxylating, acceptor-succinylating) (EC 1.2.4.2), encoded by NSE_0463 or NSE_0548 or NSE_0578 or NSE_0671.
- glycine + L-tyrosine zwitterion + L-aspartate(1-) + L-lysinium(1+) + L-threonine zwitterion + L-isoleucine zwitterion + L-leucine zwitterion + L-valine zwitterion + L-argininium(1+) + L-asparagine zwitterion + glutamate(1-) + L-glutamine zwitterion + L-proline + L-histidine zwitterion + L-alanine zwitterion + L-serine + L-cysteine zwitterion + L-methionine zwitterion + L-phenylalanine + L-tryptophan zwitterion + AMP + GMP(3-) + CMP + UMP(2-) + dAMP + dGMP(2-) + dCMP(2-) + dTMP + glycogen + ATP -> ADP + phosphate + biomass in the biomass. BIOMASS_REACTION, no gene assigned.
- 2-iminoacetate + C15815 + L-tyrosine zwitterion <-> 4-methyl-5-(2-phosphonatooxyethyl)thiazole(2-) in the intracellular. R07465, encoded by NSE_0483.
- 4-methyl-5-(2-phosphonatooxyethyl)thiazole(2-) <-> C15815 + 1-deoxy-D-xylulose 5-phosphate(2-) + L-tyrosine zwitterion in the intracellular. R07464, encoded by NSE_0483.